Exchange and demand reactions in an organism or community that the file does not name
Subsystem of ModelinRefCondition_orot (SystemsBioinformatics/cbmpy), a genome-scale metabolic model of an organism or community that the file does not name. It holds 61 reactions.

Boundary reactions, cytosol, both ways: DNA; Cyanophycin (multi-Larginyl-poli [L--aspartic acid]) polimer (n); Growing PHB granule; N1-(alpha-D-ribosyl)-5,6-dimethylbenzimidazole.
Boundary reactions, extracellular space, both ways: Phosphate; Fe3+; potassium; Sulfate; H2O; Cu2+; Fe2+; magnesium; Bicarbonate; O2; Sodium; Mn2+; Molybdate; Nitrate; nickel; Calcium; Co2+; H+; Zinc.
Boundary reactions, extracellular space, leaves the system: L-Alanine; L-Glutamate; L-Lysine; Glycine; Ammonium; L-Malate; Succinate; Spermidine; L-Histidine; Cyanate; H2; Pyruvate; L-Leucine; Acetate; Citrate; L-Serine; L-Glutamine; butane-2,3-diol; Putrescine; L-Arginine; D-Glucose; Fumarate; L-Proline; Ethanol; Urea; D-Fructose; CO2; Carbon monoxide; Sucrose; 2-Oxoglutarate; 2-(beta-D-Glucosyl)-sn-glycerol.
Boundary reactions, cytosol, leaves the system: Glycogen; Orotate; 5-Methylthio-5-deoxy-D-ribulose 1-phosphate; PHB granule; DNA 5-methylcytosine; Cyanophycin (multi-Larginyl-poli [L--aspartic acid]) polimer (n+2).
Boundary reactions, extracellular space, enters the system: Photon.